AAA028K15 (celawson87/reverseEcology): Reactions with no subsystem
Organism: an organism or community that the file does not name
135 reactions and 30 genes.

reaction | equation | compartment | EC | gene rule | PMID
rxn12636_c: aminopeptidase | met-L-ala-L ⇌ L-Alanine + L-Methionine | cytosol | - | AAA028K15_CDS_445 | -
rxn12644_c: aminopeptidase | ala-L-Thr-L ⇌ L-Alanine + L-Threonine | cytosol | - | AAA028K15_CDS_445 | -
rxn12640_c: aminopeptidase | ala-L-glu-L ⇌ L-Glutamate + L-Alanine | cytosol | - | AAA028K15_CDS_445 | -
rxn12634_c: aminopeptidase | gly-glu-L ⇌ L-Glutamate + Glycine | cytosol | - | AAA028K15_CDS_445 | -
rxn01210_c: 10-Formyltetrahydrofolate:L-glutamate ligase (ADP-forming) | L-Glutamate + 10-Formyltetrahydrofolate → 10-Formyl-THF-L-glutamate | cytosol | 6.3.2.12, 6.3.2.17 | AAA028K15_CDS_697 and AAA028K15_CDS_697 | -
rxn12637_c: aminopeptidase | gly-asp-L ⇌ Glycine + L-Aspartate | cytosol | 3.4.13.18 | AAA028K15_CDS_445 | -
rxn12844_c: Gly-Cys aminopeptidase | Gly-Cys ⇌ Glycine + L-Cysteine | cytosol | 3.4.11.2 | AAA028K15_CDS_445 | -
rxn12645_c: aminopeptidase | gly-asn-L ⇌ Glycine + L-Asparagine | cytosol | - | AAA028K15_CDS_445 | -
rxn12845_c: Gly-Leu aminopeptidase | Gly-Leu ⇌ Glycine + L-Leucine | cytosol | 3.4.11.2 | AAA028K15_CDS_445 | -
rxn12641_c: aminopeptidase | L-alanylglycine ⇌ Glycine + L-Alanine | cytosol | 3.4.13.18 | AAA028K15_CDS_445 | -
rxn12646_c: aminopeptidase | Gly-Gln ⇌ Glycine + L-Glutamine | cytosol | 3.4.13.18 | AAA028K15_CDS_445 | -
rxn12846_c: Gly-Phe aminopeptidase | Gly-Phe ⇌ Glycine + L-Phenylalanine | cytosol | 3.4.11.2 | AAA028K15_CDS_445 | -
rxn12847_c: Gly-Try aminopeptidase | Gly-Tyr ⇌ Glycine + L-Tyrosine | cytosol | 3.4.11.2 | AAA028K15_CDS_445 | -
rxn12635_c: aminopeptidase | Gly-Met ⇌ Glycine + L-Methionine | cytosol | 3.4.13.18 | AAA028K15_CDS_445 | -
rxn12639_c: aminopeptidase | Ala-Gln ⇌ L-Alanine + L-Glutamine | cytosol | 3.4.13.18 | AAA028K15_CDS_445 | -
rxn12633_c: aminopeptidase | ala-L-asp-L ⇌ L-Alanine + L-Aspartate | cytosol | 3.4.13.18 | AAA028K15_CDS_445 | -
rxn12642_c: aminopeptidase | Ala-His ⇌ L-Alanine + L-Histidine | cytosol | 3.4.13.18 | AAA028K15_CDS_445 | -
rxn01923_c: 2-Methylpropanoyl-CoA:oxygen 2,3-oxidoreductase | 2 Isobutyryl-CoA → 2 Methacrylyl-CoA | cytosol | 1.3.99.2 | AAA028K15_CDS_458 or AAA028K15_CDS_590 or AAA028K15_CDS_466 or AAA028K15_CDS_484 | -
rxn05734_c: aldehyde dehydrogenase (glyoxylate, NAD) | Glyoxalate ⇌ Oxalate | cytosol | - | AAA028K15_CDS_724 or AAA028K15_CDS_810 | -
rxn05460_c: 3-Oxooctodecanoyl-ACP:malonyl-[acyl-carrier-protein] C-acyltransferase (decarboxylating) | hexadecanoyl-acp + Malonyl-acyl-carrierprotein- → ACP + 3-Oxooctodecanoyl-ACP | cytosol | 2.3.1.0 | AAA028K15_CDS_620 and AAA028K15_CDS_623 | -
rxn05408_c: 2-methylpropionyl-CoA:[acyl-carrier-protein] transferase | Isobutyryl-CoA + ACP ⇌ isobutyryl-ACP | cytosol | 2.3.1.0 | AAA028K15_CDS_619 | -
rxn05409_c: 2-methylpropionyl-ACP:malonyl-[acyl-carrier-protein] C-acyltransferase (decarboxylating) | Malonyl-acyl-carrierprotein- + isobutyryl-ACP → ACP + 4-methyl-3-oxo-pentanoyl-ACP | cytosol | 2.3.1.0 | AAA028K15_CDS_620 and AAA028K15_CDS_623 | -
rxn05453_c: 13-methyl-tetra-decanoyl-ACP:[acyl-carrier-protein] transferase | 13-methyl-tetra-decanoyl-ACP ⇌ fa3coa + ACP | cytosol | 2.3.1.0 | AAA028K15_CDS_619 | -
rxn10217_c: isopentadecanoyl-1-acylglycerol-3-phosphate O-acyltransferase | fa3coa + 1-isopentadecanoyl-sn-glycerol 3-phosphate → 1,2-diisopentadecanoyl-sn-glycerol 3-phosphate | cytosol | 2.3.1.51 | AAA028K15_CDS_838 | -
rxn10223_c: isopentadecanoyl-phosphatidate cytidylyltransferase | CTP + 1,2-diisopentadecanoyl-sn-glycerol 3-phosphate ⇌ CDP-1,2-diisopentadecanoylglycerol | cytosol | 2.7.7.41 | AAA028K15_CDS_426 | -
rxn10208_c: isopentadecanoyl-glycerol-3-phosphate O-acyltransferase | Glycerol-3-phosphate + fa3coa → 1-isopentadecanoyl-sn-glycerol 3-phosphate | cytosol | 2.3.1.15 | AAA028K15_CDS_865 and unknown gene | -
rxn05452_c: 14-methyl-hexa-decanoyl-ACP:[acyl-carrier-protein] transferase | 14-methyl-hexa-decanoyl-ACP ⇌ fa12coa + ACP | cytosol | 2.3.1.0 | AAA028K15_CDS_619 | -
rxn10215_c: anteisoheptadecanoyl-1-acylglycerol-3-phosphate O-acyltransferase | fa12coa + 1-anteisoheptadecanoyl-sn-glycerol 3-phosphate → 1,2-dianteisoheptadecanoyl-sn-glycerol 3-phosphate | cytosol | 2.3.1.51 | AAA028K15_CDS_838 | -
rxn10221_c: anteisoheptadecanoyl-phosphatidate cytidylyltransferase | CTP + 1,2-dianteisoheptadecanoyl-sn-glycerol 3-phosphate ⇌ CDP-1,2-dianteisoheptadecanoylglycerol | cytosol | 2.7.7.41 | AAA028K15_CDS_426 | -
rxn10206_c: anteisoheptadecanoyl-glycerol-3-phosphate O-acyltransferase | Glycerol-3-phosphate + fa12coa → 1-anteisoheptadecanoyl-sn-glycerol 3-phosphate | cytosol | 2.3.1.15 | AAA028K15_CDS_865 and unknown gene | -
rxn05459_c: stearyl-ACP:[acyl-carrier-protein] transferase | Octodecanoyl-ACP ⇌ strcoa + ACP | cytosol | 2.3.1.3 | AAA028K15_CDS_619 | -
rxn10213_c: stearoyl-1-acylglycerol-3-phosphate O-acyltransferase | strcoa + 1-octadecanoyl-sn-glycerol 3-phosphate → 1,2-dioctadecanoyl-sn-glycerol 3-phosphate | cytosol | 2.3.1.51 | AAA028K15_CDS_838 | -
rxn08311_c: CDP-diacylglycerol synthetase (n-C18:0) | CTP + 1,2-dioctadecanoyl-sn-glycerol 3-phosphate ⇌ CDP-1,2-dioctadecanoylglycerol | cytosol | 2.7.7.41 | AAA028K15_CDS_426 | -
rxn05383_c: 3-methylbutanoyl-CoA:[acyl-carrier-protein] transferase | Isovaleryl-CoA + ACP ⇌ isovaleryl-ACP | cytosol | 2.3.1.0 | AAA028K15_CDS_619 | -
rxn05384_c: 3-methylbutanoyl-ACP:malonyl-[acyl-carrier-protein] C-acyltransferase (decarboxylating) | Malonyl-acyl-carrierprotein- + isovaleryl-ACP → ACP + 5-methyl-3-oxo-hexanoyl-ACP | cytosol | 2.3.1.0 | AAA028K15_CDS_620 and AAA028K15_CDS_623 | -
rxn05456_c: 14-methyl-pentadecanoyl-ACP:[acyl-carrier-protein] transferase | 14-methyl-pentadecanoyl-ACP ⇌ fa6coa + ACP | cytosol | 2.3.1.0 | AAA028K15_CDS_619 | -
rxn10219_c: isohexadecanoyl-1-acylglycerol-3-phosphate O-acyltransferase | fa6coa + 1-isohexadecanoyl-sn-glycerol 3-phosphate → 1,2-diisohexadecanoyl-sn-glycerol 3-phosphate | cytosol | 2.3.1.51 | AAA028K15_CDS_838 | -
rxn10225_c: isohexadecanoyl-phosphatidate cytidylyltransferase | CTP + 1,2-diisohexadecanoyl-sn-glycerol 3-phosphate ⇌ CDP-1,2-diisohexadecanoylglycerol | cytosol | 2.7.7.41 | AAA028K15_CDS_426 | -
rxn10210_c: isohexadecanoyl-glycerol-3-phosphate O-acyltransferase | Glycerol-3-phosphate + fa6coa → 1-isohexadecanoyl-sn-glycerol 3-phosphate | cytosol | 2.3.1.15 | AAA028K15_CDS_865 and unknown gene | -
rxn05455_c: 12-methyl-tridecanoyl-ACP:[acyl-carrier-protein] transferase | 12-methyl-tridecanoyl-ACP ⇌ fa1coa + ACP | cytosol | 2.3.1.0 | AAA028K15_CDS_619 | -
rxn10207_c: isotetradecanoyl-glycerol-3-phosphate O-acyltransferase | Glycerol-3-phosphate + fa1coa → 1-isotetradecanoyl-sn-glycerol 3-phosphate | cytosol | 2.3.1.15 | AAA028K15_CDS_865 and unknown gene | -
rxn10216_c: isotetradecanoyl-1-acylglycerol-3-phosphate O-acyltransferase | fa1coa + 1-isotetradecanoyl-sn-glycerol 3-phosphate → 1,2-diisotetradecanoyl-sn-glycerol 3-phosphate | cytosol | 2.3.1.51 | AAA028K15_CDS_838 | -
rxn10222_c: isotetradecanoyl-phosphatidate cytidylyltransferase | CTP + 1,2-diisotetradecanoyl-sn-glycerol 3-phosphate ⇌ CDP-1,2-diisotetradecanoylglycerol | cytosol | 2.7.7.41 | AAA028K15_CDS_426 | -
rxn05451_c: 12-methyl-tetra-decanoyl-ACP:[acyl-carrier-protein] transferase | 12-methyl-tetra-decanoyl-ACP ⇌ fa4coa + ACP | cytosol | 2.3.1.0 | AAA028K15_CDS_619 | -
rxn10209_c: anteisopentadecanoyl-glycerol-3-phosphate O-acyltransferase | Glycerol-3-phosphate + fa4coa → 1-anteisopentadecanoyl-sn-glycerol 3-phosphate | cytosol | 2.3.1.15 | AAA028K15_CDS_865 and unknown gene | -
rxn10218_c: anteisopentadecanoyl-1-acylglycerol-3-phosphate O-acyltransferase | fa4coa + 1-anteisopentadecanoyl-sn-glycerol 3-phosphate → 1,2-dianteisopentadecanoyl-sn-glycerol 3-phosphate | cytosol | 2.3.1.51 | AAA028K15_CDS_838 | -
rxn10224_c: anteisopentadecanoyl-phosphatidate cytidylyltransferase | CTP + 1,2-dianteisopentadecanoyl-sn-glycerol 3-phosphate ⇌ CDP-1,2-dianteisopentadecanoylglycerol | cytosol | 2.7.7.41 | AAA028K15_CDS_426 | -
rxn05358_c: 2-methylbutanoyl-CoA:[acyl-carrier-protein] transferase | 2-Methylbutyryl-CoA + ACP ⇌ 2-methylbutyryl-ACP | cytosol | 2.3.1.0 | AAA028K15_CDS_619 | -
rxn05359_c: 4-methyl-3-oxo-hexanoyl-ACP:malonyl-[acyl-carrier-protein] C-acyltransferase (decarboxylating) | Malonyl-acyl-carrierprotein- + 2-methylbutyryl-ACP → ACP + 4-methyl-3-oxo-hexanoyl-ACP | cytosol | 2.3.1.0 | AAA028K15_CDS_620 and AAA028K15_CDS_623 | -
rxn05457_c: tetradecanoyl-ACP:[acyl-carrier-protein] transferase | Myristoyl-ACP ⇌ Myristoyl-CoA + ACP | cytosol | - | AAA028K15_CDS_619 | -
rxn10203_c: myristoyl-glycerol-3-phosphate O-acyltransferase | Glycerol-3-phosphate + Myristoyl-CoA → 1-tetradecanoyl-sn-glycerol 3-phosphate | cytosol | 2.3.1.15 | AAA028K15_CDS_865 and unknown gene | -
rxn10212_c: myristoyl-1-acylglycerol-3-phosphate O-acyltransferase | Myristoyl-CoA + 1-tetradecanoyl-sn-glycerol 3-phosphate → 1,2-ditetradecanoyl-sn-glycerol 3-phosphate | cytosol | 2.3.1.51 | AAA028K15_CDS_838 | -
rxn08307_c: CDP-diacylglycerol synthetase (n-C14:0) | CTP + 1,2-ditetradecanoyl-sn-glycerol 3-phosphate ⇌ CDP-1,2-ditetradecanoylglycerol | cytosol | 2.7.7.41 | AAA028K15_CDS_426 | -
rxn08084_c: 1-tetradecanoyl-sn-glycerol 3-phosphate O-acyltransferase (n-C14:0) | Myristoyl-ACP + 1-tetradecanoyl-sn-glycerol 3-phosphate → ACP + 1,2-ditetradecanoyl-sn-glycerol 3-phosphate | cytosol | 2.3.1.51 | AAA028K15_CDS_838 | -
rxn05454_c: 15-methyl-hexa-decanoyl-ACP:[acyl-carrier-protein] transferase | 15-methyl-hexa-decanoyl-ACP ⇌ fa11coa + ACP | cytosol | 2.3.1.0 | AAA028K15_CDS_619 | -
rxn10214_c: isoheptadecanoyl-1-acylglycerol-3-phosphate O-acyltransferase | fa11coa + 1-isoheptadecanoyl-sn-glycerol 3-phosphate → 1,2-diisoheptadecanoyl-sn-glycerol 3-phosphate | cytosol | 2.3.1.51 | AAA028K15_CDS_838 | -
rxn10220_c: isoheptadecanoyl-phosphatidate cytidylyltransferase | CTP + 1,2-diisoheptadecanoyl-sn-glycerol 3-phosphate ⇌ CDP-1,2-diisoheptadecanoylglycerol | cytosol | 2.7.7.41 | AAA028K15_CDS_426 | -
rxn10205_c: isoheptadecanoyl-glycerol-3-phosphate O-acyltransferase | Glycerol-3-phosphate + fa11coa → 1-isoheptadecanoyl-sn-glycerol 3-phosphate | cytosol | 2.3.1.15 | AAA028K15_CDS_865 and unknown gene | -
rxn05360_c: 4-methyl-3-oxo-hexanoyl-ACP:NADP+ oxidoreductase | 4-methyl-3-oxo-hexanoyl-ACP ⇌ 4-methyl-3-hydroxy-hexanoyl-ACP | cytosol | 1.1.1.0 | AAA028K15_CDS_621 or AAA028K15_CDS_585 | -
rxn05385_c: 5-methyl-3-oxo-hexanoyl-ACP:NADP+ oxidoreductase | 5-methyl-3-oxo-hexanoyl-ACP ⇌ 5-methyl-3-hydroxy-hexanoyl-ACP | cytosol | 1.1.1.0 | AAA028K15_CDS_621 or AAA028K15_CDS_585 | -
rxn05410_c: 4-methyl-3-oxo-pentanoyl-ACP:NADP+ oxidoreductase | 4-methyl-3-oxo-pentanoyl-ACP ⇌ 4-methyl-3-hydroxy-pentanoyl-ACP | cytosol | 1.1.1.0 | AAA028K15_CDS_621 or AAA028K15_CDS_585 | -
rxn05461_c: 3-Hydroxyoctodecanoyl-ACP:NADP+ oxidoreductase | 3-Oxooctodecanoyl-ACP ⇌ 3-Hydroxyoctodecanoyl-ACP | cytosol | 1.1.1.0 | AAA028K15_CDS_621 or AAA028K15_CDS_585 | -
rxn05249_c: FACOAL150(ISO) | fa3 → fa3coa | cytosol | 6.2.1.3 | AAA028K15_CDS_475 or AAA028K15_CDS_512 or AAA028K15_CDS_695 or AAA028K15_CDS_640 | -
rxn03409_c: Undecaprenyl-diphospho-N-acetylmuramoyl-(N-acetylglucosamine)- | Undecaprenyl-diphospho-N-acetylmuramoyl--N-acetylglucosamine-L-ala-D-glu-meso-2-6-diaminopimeloyl-D-ala-D-ala → Undecaprenyl-diphospho-N-acetylmuramoyl-(N-acetylglucosamine)-L-alanyl-D-glutaminyl-meso-2,6-diaminopimeloyl-D-alanyl-D-alanine | cytosol | 6.3.1.2 | AAA028K15_CDS_500 | -
rxn05396_c: 9-methyl-decanoyl-ACP:malonyl-[acyl-carrier-protein] C-acyltransferase (decarboxylating) | Malonyl-acyl-carrierprotein- + 9-methyl-decanoyl-ACP → ACP + 11-methyl-3-oxo-dodecanoyl-ACP | cytosol | 2.3.1.0 | AAA028K15_CDS_620 and AAA028K15_CDS_623 | -
rxn05397_c: 11-methyl-3-oxo-dodecanoyl-ACP:NADP+ oxidoreductase | 11-methyl-3-oxo-dodecanoyl-ACP ⇌ 11-methyl-3-hydroxy-dodecanoyl-ACP | cytosol | 1.1.1.0 | AAA028K15_CDS_621 or AAA028K15_CDS_585 | -
rxn05363_c: 4-methyl-hexanoyl-ACP:malonyl-[acyl-carrier-protein] C-acyltransferase (decarboxylating) | Malonyl-acyl-carrierprotein- + 4-methyl-hexanoyl-ACP → ACP + 6-methyl-3-oxo-octanoyl-ACP | cytosol | 2.3.1.0 | AAA028K15_CDS_620 and AAA028K15_CDS_623 | -
rxn05364_c: 6-methyl-3-oxo-octanoyl-ACP:NADP+ oxidoreductase | 6-methyl-3-oxo-octanoyl-ACP ⇌ 6-methyl-3-hydroxy-octanoyl-ACP | cytosol | 1.1.1.0 | AAA028K15_CDS_621 or AAA028K15_CDS_585 | -
rxn05367_c: 6-methyl-octanoyl-ACP:malonyl-[acyl-carrier-protein] C-acyltransferase (decarboxylating) | Malonyl-acyl-carrierprotein- + 6-methyl-octanoyl-ACP → ACP + 8-methyl-3-oxo-decanoyl-ACP | cytosol | 2.3.1.0 | AAA028K15_CDS_620 and AAA028K15_CDS_623 | -
rxn05368_c: 8-methyl-3-oxo-decanoyl-ACP:NADP+ oxidoreductase | 8-methyl-3-oxo-decanoyl-ACP ⇌ 8-methyl-3-hydroxy-decanoyl-ACP | cytosol | 1.1.1.0 | AAA028K15_CDS_621 or AAA028K15_CDS_585 | -
rxn05417_c: 6-methyl-heptanoyl-ACP:malonyl-[acyl-carrier-protein] C-acyltransferase (decarboxylating) | Malonyl-acyl-carrierprotein- + 6-methyl-heptanoyl-ACP → ACP + 8-methyl-3-oxo-nonanoyl-ACP | cytosol | 2.3.1.0 | AAA028K15_CDS_620 and AAA028K15_CDS_623 | -
rxn05418_c: 8-methyl-3-oxo-nonanoyl-ACP:NADP+ oxidoreductase | 8-methyl-3-oxo-nonanoyl-ACP ⇌ 8-methyl-3-hydroxy-nonanoyl-ACP | cytosol | 1.1.1.0 | AAA028K15_CDS_621 or AAA028K15_CDS_585 | -
rxn08669_c: Glycerophosphodiester phosphodiesterase (Glycerophosphoglycerol) | Glycerophosphoglycerol → Glycerol-3-phosphate + Glycerol | cytosol | 3.1.4.46 | AAA028K15_CDS_641 | -
rxn08549_c: glycerol-3-phosphate acyltransferase (C16:0) | Glycerol-3-phosphate + Palmitoyl-ACP → ACP + 1-hexadecanoyl-sn-glycerol 3-phosphate | cytosol | 2.3.1.15 | AAA028K15_CDS_865 and unknown gene | -
rxn10211_c: palmitoyl-1-acylglycerol-3-phosphate O-acyltransferase | Palmitoyl-CoA + 1-hexadecanoyl-sn-glycerol 3-phosphate → 1,2-dihexadecanoyl-sn-glycerol 3-phosphate | cytosol | 2.3.1.51 | AAA028K15_CDS_838 | -
rxn08309_c: CDP-diacylglycerol synthetase (n-C16:0) | CTP + 1,2-dihexadecanoyl-sn-glycerol 3-phosphate ⇌ CDP-1,2-dihexadecanoylglycerol | cytosol | 2.7.7.41 | AAA028K15_CDS_426 | -
rxn08086_c: 1-hexadecanoyl-sn-glycerol 3-phosphate O-acyltransferase (n-C16:0) | Palmitoyl-ACP + 1-hexadecanoyl-sn-glycerol 3-phosphate → ACP + 1,2-dihexadecanoyl-sn-glycerol 3-phosphate | cytosol | 2.3.1.51 | AAA028K15_CDS_838 | -
rxn08551_c: glycerol-3-phosphate acyltransferase (C18:0) | Glycerol-3-phosphate + Octadecanoyl-ACP → ACP + 1-octadecanoyl-sn-glycerol 3-phosphate | cytosol | 2.3.1.15 | AAA028K15_CDS_865 and unknown gene | -
rxn08088_c: 1-octadecanoyl-sn-glycerol 3-phosphate O-acyltransferase (n-C18:0) | Octadecanoyl-ACP + 1-octadecanoyl-sn-glycerol 3-phosphate → ACP + 1,2-dioctadecanoyl-sn-glycerol 3-phosphate | cytosol | 2.3.1.51 | AAA028K15_CDS_838 | -
rxn08552_c: glycerol-3-phosphate acyltransferase (C18:1) | Glycerol-3-phosphate + Octadecenoyl-ACP → ACP + 1-octadec-11-enoyl-sn-glycerol 3-phosphate | cytosol | 2.3.1.15 | AAA028K15_CDS_865 and unknown gene | -
rxn08089_c: 1-octadec-7-enoyl-sn-glycerol 3-phosphate O-acyltransferase (n-C18:1) | Octadecenoyl-ACP + 1-octadec-11-enoyl-sn-glycerol 3-phosphate → ACP + 1,2-dioctadec-11-enoyl-sn-glycerol 3-phosphate | cytosol | 2.3.1.51 | AAA028K15_CDS_838 | -
rxn08312_c: CDP-diacylglycerol synthetase (n-C18:1) | CTP + 1,2-dioctadec-11-enoyl-sn-glycerol 3-phosphate ⇌ CDP-1,2-dioctadec-11-enoylglycerol | cytosol | 2.7.7.41 | AAA028K15_CDS_426 | -
rxn08547_c: glycerol-3-phosphate acyltransferase (C14:0) | Glycerol-3-phosphate + Myristoyl-ACP → ACP + 1-tetradecanoyl-sn-glycerol 3-phosphate | cytosol | 2.3.1.15 | AAA028K15_CDS_865 and unknown gene | -
rxn08548_c: glycerol-3-phosphate acyltransferase (C14:1) | Glycerol-3-phosphate + Tetradecenoyl-ACP → ACP + 1-tetradec-7-enoyl-sn-glycerol 3-phosphate | cytosol | 2.3.1.15 | AAA028K15_CDS_865 and unknown gene | -
rxn08085_c: 1-tetradec-7-enoyl-sn-glycerol 3-phosphate O-acyltransferase (n-C14:1) | Tetradecenoyl-ACP + 1-tetradec-7-enoyl-sn-glycerol 3-phosphate → ACP + 1,2-ditetradec-7-enoyl-sn-glycerol 3-phosphate | cytosol | 2.3.1.51 | AAA028K15_CDS_838 | -
rxn08308_c: CDP-diacylglycerol synthetase (n-C14:1) | CTP + 1,2-ditetradec-7-enoyl-sn-glycerol 3-phosphate ⇌ CDP-1,2-ditetradec-7-enoylglycerol | cytosol | 2.7.7.41 | AAA028K15_CDS_426 | -
rxn08546_c: glycerol-3-phosphate acyltransferase (C12:0) | Glycerol-3-phosphate + Dodecanoyl-ACP → ACP + 1-dodecanoyl-sn-glycerol 3-phosphate | cytosol | 2.3.1.15 | AAA028K15_CDS_865 and unknown gene | -
rxn08083_c: 1-tetradecanoyl-sn-glycerol 3-phosphate O-acyltransferase (n-C12:0) | Dodecanoyl-ACP + 1-dodecanoyl-sn-glycerol 3-phosphate → ACP + 1,2-didodecanoyl-sn-glycerol 3-phosphate | cytosol | 2.3.1.51 | AAA028K15_CDS_838 | -
rxn08306_c: CDP-diacylglycerol synthetase (n-C12:0) | CTP + 1,2-didodecanoyl-sn-glycerol 3-phosphate ⇌ CDP-1,2-didodecanoylglycerol | cytosol | 2.7.7.41 | AAA028K15_CDS_426 | -
rxn10202_c: palmitoyl-glycerol-3-phosphate O-acyltransferase | Glycerol-3-phosphate + Palmitoyl-CoA → 1-hexadecanoyl-sn-glycerol 3-phosphate | cytosol | 2.3.1.15 | AAA028K15_CDS_865 and unknown gene | -
rxn08550_c: glycerol-3-phosphate acyltransferase (C16:1) | Glycerol-3-phosphate + Hexadecenoyl-ACP → ACP + 1-hexadec-9-enoyl-sn-glycerol 3-phosphate | cytosol | 2.3.1.15 | AAA028K15_CDS_865 and unknown gene | -
rxn08087_c: 1-hexadec-7-enoyl-sn-glycerol 3-phosphate O-acyltransferase (n-C16:1) | Hexadecenoyl-ACP + 1-hexadec-9-enoyl-sn-glycerol 3-phosphate → ACP + 1,2-dihexadec-9-enoyl-sn-glycerol 3-phosphate | cytosol | 2.3.1.51 | AAA028K15_CDS_838 | -
rxn08310_c: CDP-diacylglycerol synthetase (n-C16:1) | CTP + 1,2-dihexadec-9-enoyl-sn-glycerol 3-phosphate ⇌ CDP-1,2-dihexadec-9-enoylglycerol | cytosol | 2.7.7.41 | AAA028K15_CDS_426 | -
rxn05421_c: 8-methyl-nonanoyl-ACP:malonyl-[acyl-carrier-protein] C-acyltransferase (decarboxylating) | Malonyl-acyl-carrierprotein- + 8-methyl-nonanoyl-ACP → ACP + 10-methyl-3-oxo-undecanoyl-ACP | cytosol | 2.3.1.0 | AAA028K15_CDS_620 and AAA028K15_CDS_623 | -
rxn05422_c: 10-methyl-3-oxo-undecanoyl-ACP:NADP+ oxidoreductase | 10-methyl-3-oxo-undecanoyl-ACP ⇌ 10-methyl-3-hydroxy-undecanoyl-ACP | cytosol | 1.1.1.0 | AAA028K15_CDS_621 or AAA028K15_CDS_585 | -
rxn00559_c: D-Mannose-6-phosphate ketol-isomerase | D-mannose-6-phosphate ⇌ D-fructose-6-phosphate | cytosol | 5.3.1.8 | AAA028K15_CDS_802 | -
rxn05392_c: 7-methyl-octanoyl-ACP:malonyl-[acyl-carrier-protein] C-acyltransferase (decarboxylating) | Malonyl-acyl-carrierprotein- + 7-methyl-octanoyl-ACP → ACP + 9-methyl-3-oxo-decanoyl-ACP | cytosol | 2.3.1.0 | AAA028K15_CDS_620 and AAA028K15_CDS_623 | -
rxn05393_c: 9-methyl-3-oxo-decanoyl-ACP:NADP+ oxidoreductase | 9-methyl-3-oxo-decanoyl-ACP ⇌ 9-methyl-3-hydroxy-decanoyl-ACP | cytosol | 1.1.1.0 | AAA028K15_CDS_621 or AAA028K15_CDS_585 | -
rxn05250_c: FACOAL160(ISO) | fa6 → fa6coa | cytosol | 6.2.1.3 | AAA028K15_CDS_475 or AAA028K15_CDS_512 or AAA028K15_CDS_695 or AAA028K15_CDS_640 | -
rxn05252_c: FACOAL170(ISO) | fa11 → fa11coa | cytosol | 6.2.1.3 | AAA028K15_CDS_475 or AAA028K15_CDS_512 or AAA028K15_CDS_695 or AAA028K15_CDS_640 | -
rxn00973_c: citrate hydro-lyase | Citrate ⇌ Isocitrate | cytosol | 4.2.1.3 | unknown genes and AAA028K15_CDS_839 | -
rxn08976_c: NADH dehydrogenase (demethylmenaquinone-8 & 0 protons) | 2-Demethylmenaquinone 8 → 2-Demethylmenaquinol 8 | cytosol | 1.6.5.2, 1.6.5.3 | AAA028K15_CDS_586 | -
rxn05413_c: 4-methyl-pentanoyl-ACP:malonyl-[acyl-carrier-protein] C-acyltransferase (decarboxylating) | Malonyl-acyl-carrierprotein- + 4-methyl-pentanoyl-ACP → ACP + 6-methyl-3-oxo-heptanoyl-ACP | cytosol | 2.3.1.0 | AAA028K15_CDS_620 and AAA028K15_CDS_623 | -
rxn05414_c: 6-methyl-3-oxo-heptanoyl-ACP:NADP+ oxidoreductase | 6-methyl-3-oxo-heptanoyl-ACP ⇌ 6-methyl-3-hydroxy-heptanoyl-ACP | cytosol | 1.1.1.0 | AAA028K15_CDS_621 or AAA028K15_CDS_585 | -
rxn05247_c: FACOAL140(ISO) | fa1 → fa1coa | cytosol | 6.2.1.3 | AAA028K15_CDS_475 or AAA028K15_CDS_512 or AAA028K15_CDS_695 or AAA028K15_CDS_640 | -
rxn06673_c: Acetyl-CoA:carbon-dioxide ligase (ADP-forming) | Acetyl-CoA + Carboxybiotin-carboxyl-carrier protein → Malonyl-CoA + Holo-[carboxylase] | cytosol | 6.4.1.2 | AAA028K15_CDS_821 and AAA028K15_CDS_821 | -
rxn05293_c: MECDPDH | 2-C-methyl-D-erythritol2-4-cyclodiphosphate → 1-Hydroxy-2-methyl-2-butenyl 4-diphosphate | cytosol | - | AAA028K15_CDS_429 | -
rxn05248_c: FACOAL150(anteiso) | fa4 → fa4coa | cytosol | 6.2.1.3 | AAA028K15_CDS_475 or AAA028K15_CDS_512 or AAA028K15_CDS_695 or AAA028K15_CDS_640 | -
rxn05388_c: 5-methyl-hexanoyl-ACP:malonyl-[acyl-carrier-protein] C-acyltransferase (decarboxylating) | Malonyl-acyl-carrierprotein- + 5-methyl-hexanoyl-ACP → ACP + 7-methyl-3-oxo-octanoyl-ACP | cytosol | 2.3.1.0 | AAA028K15_CDS_620 and AAA028K15_CDS_623 | -
rxn05389_c: 7-methyl-3-oxo-octanoyl-ACP:NADP+ oxidoreductase | 7-methyl-3-oxo-octanoyl-ACP ⇌ 7-methyl-3-hydroxy-octanoyl-ACP | cytosol | 1.1.1.0 | AAA028K15_CDS_621 or AAA028K15_CDS_585 | -
rxn05429_c: 12-methyl-tridecanoyl-ACP:malonyl-[acyl-carrier-protein] C-acyltransferase (decarboxylating) | Malonyl-acyl-carrierprotein- + 12-methyl-tridecanoyl-ACP → ACP + 14-methyl-3-oxo-pentadecanoyl-ACP | cytosol | 2.3.1.0 | AAA028K15_CDS_620 and AAA028K15_CDS_623 | -
rxn05430_c: 14-methyl-3-oxo-pentadecanoyl-ACP:NADP+ oxidoreductase | 14-methyl-3-oxo-pentadecanoyl-ACP ⇌ 14-methyl-3-hydroxy-pentadecanoyl-ACP | cytosol | 1.1.1.0 | AAA028K15_CDS_621 or AAA028K15_CDS_585 | -
rxn05251_c: FACOAL170(anteiso) | fa12 → fa12coa | cytosol | 6.2.1.3 | AAA028K15_CDS_475 or AAA028K15_CDS_512 or AAA028K15_CDS_695 or AAA028K15_CDS_640 | -
rxn05371_c: 8-methyl-decanoyl-ACP:malonyl-[acyl-carrier-protein] C-acyltransferase (decarboxylating) | Malonyl-acyl-carrierprotein- + 8-methyl-decanoyl-ACP → ACP + 10-methyl-3-oxo-dodecanoyl-ACP | cytosol | 2.3.1.0 | AAA028K15_CDS_620 and AAA028K15_CDS_623 | -
rxn05372_c: 10-methyl-3-oxo-dodecanoyl-ACP:NADP+ oxidoreductase | 10-methyl-3-oxo-dodecanoyl-ACP ⇌ 10-methyl-3-hydroxy-dodecanoyl-ACP | cytosol | 1.1.1.0 | AAA028K15_CDS_621 or AAA028K15_CDS_585 | -
rxn05400_c: 11-methyl-dodecanoyl-ACP:malonyl-[acyl-carrier-protein] C-acyltransferase (decarboxylating) | Malonyl-acyl-carrierprotein- + 11-methyl-dodecanoyl-ACP → ACP + 13-methyl-3-oxo-tetra-decanoyl-ACP | cytosol | 2.3.1.0 | AAA028K15_CDS_620 and AAA028K15_CDS_623 | -
rxn05401_c: 13-methyl-3-oxo-tetra-decanoyl-ACP:NADP+ oxidoreductase | 13-methyl-3-oxo-tetra-decanoyl-ACP ⇌ 13-methyl-3-hydroxy-tetra-decanoyl-ACP | cytosol | 1.1.1.0 | AAA028K15_CDS_621 or AAA028K15_CDS_585 | -
rxn05425_c: 10-methyl-undecanoyl-ACP:malonyl-[acyl-carrier-protein] C-acyltransferase (decarboxylating) | Malonyl-acyl-carrierprotein- + 10-methyl-undecanoyl-ACP → ACP + 12-methyl-3-oxo-tridecanoyl-ACP | cytosol | 2.3.1.0 | AAA028K15_CDS_620 and AAA028K15_CDS_623 | -
rxn05426_c: 12-methyl-3-oxo-tridecanoyl-ACP:NADP+ oxidoreductase | 12-methyl-3-oxo-tridecanoyl-ACP ⇌ 12-methyl-3-hydroxy-tridecanoyl-ACP | cytosol | 1.1.1.0 | AAA028K15_CDS_621 or AAA028K15_CDS_585 | -
rxn03406_c: Undecaprenyl-diphospho-N-acetylmuramoyl-(N-acetylglucosamine)- | Undecaprenyl-diphospho-N-acetylmuramoyl-(N-acetylglucosamine)-L-alanyl-D-glutamyl-L-lysyl-D-alanyl-D-alanine → Undecaprenyl-diphospho-N-acetylmuramoyl-(N-acetylglucosamine)-L-alanyl-D-glutaminyl-L-lysyl-D-alanyl-D-alanine | cytosol | 6.3.1.2 | AAA028K15_CDS_500 | -
rxn05735_c: aldehyde dehydrogenase (aminoacetaldehyde, NAD) | Aminoacetaldehyde → Glycine | cytosol | - | AAA028K15_CDS_724 or AAA028K15_CDS_810 | -
rxn12638_c: aminopeptidase | gly-pro-L → Glycine + L-Proline | cytosol | - | AAA028K15_CDS_445 | -
rxn12643_c: aminopeptidase | Ala-Leu → L-Alanine + L-Leucine | cytosol | 3.4.13.18 | AAA028K15_CDS_445 | -
rxn09448_c: fatty-acid--CoA ligase (octadecenoate) | octadecenoate → Octadecenoyl-CoA | cytosol | - | AAA028K15_CDS_475 or AAA028K15_CDS_512 or AAA028K15_CDS_695 or AAA028K15_CDS_640 | -
rxn05404_c: 13-methyl-tetra-decanoyl-ACP:malonyl-[acyl-carrier-protein] C-acyltransferase (decarboxylating) | Malonyl-acyl-carrierprotein- + 13-methyl-tetra-decanoyl-ACP → ACP + 15-methyl-3-oxo-hexa-decanoyl-ACP | cytosol | 2.3.1.0 | AAA028K15_CDS_620 and AAA028K15_CDS_623 | -
rxn05405_c: 15-methyl-3-oxo-hexa-decanoyl-ACP:NADP+ oxidoreductase | 15-methyl-3-oxo-hexa-decanoyl-ACP ⇌ 15-methyl-3-hydroxy-hexa-decanoyl-ACP | cytosol | 1.1.1.0 | AAA028K15_CDS_621 or AAA028K15_CDS_585 | -
rxn05375_c: 10-methyl-dodecanoyl-ACP:malonyl-[acyl-carrier-protein] C-acyltransferase (decarboxylating) | Malonyl-acyl-carrierprotein- + 10-methyl-dodecanoyl-ACP → ACP + 12-methyl-3-oxo-tetra-decanoyl-ACP | cytosol | 2.3.1.0 | AAA028K15_CDS_620 and AAA028K15_CDS_623 | -
rxn05376_c: 12-methyl-3-oxo-tetra-decanoyl-ACP:NADP+ oxidoreductase | 12-methyl-3-oxo-tetra-decanoyl-ACP ⇌ 12-methyl-3-hydroxy-tetra-decanoyl-ACP | cytosol | 1.1.1.0 | AAA028K15_CDS_621 or AAA028K15_CDS_585 | -
rxn05379_c: 12-methyl-tetra-decanoyl-ACP:malonyl-[acyl-carrier-protein] C-acyltransferase (decarboxylating) | Malonyl-acyl-carrierprotein- + 12-methyl-tetra-decanoyl-ACP → ACP + 14-methyl-3-oxo-hexa-decanoyl-ACP | cytosol | 2.3.1.0 | AAA028K15_CDS_620 and AAA028K15_CDS_623 | -
rxn05380_c: 14-methyl-3-oxo-hexa-decanoyl-ACP:NADP+ oxidoreductase | 14-methyl-3-oxo-hexa-decanoyl-ACP ⇌ 14-methyl-3-hydroxy-hexa-decanoyl-ACP | cytosol | 1.1.1.0 | AAA028K15_CDS_621 or AAA028K15_CDS_585 | -
rxn09450_c: fatty-acid--CoA ligase (hexadecenoate), peroxisomal | hexadecenoate → Hexadecenoyl-CoA | cytosol | - | AAA028K15_CDS_475 or AAA028K15_CDS_512 or AAA028K15_CDS_695 or AAA028K15_CDS_640 | -
rxn02339_c: 4-Hydroxy-L-glutamate:2-oxoglutarate aminotransferase | 4-Hydroxy-L-glutamate ⇌ 4-Hydroxy-2-oxoglutarate | cytosol | 2.6.1.23 | AAA028K15_CDS_636 | -
rxn02268_c: (S)-2-methylbutanoyl-CoA:oxygen 2,3-oxidoreductase | 2 2-Methylbutyryl-CoA → 2 Tiglyl-CoA | cytosol | 1.3.99.2 | AAA028K15_CDS_458 or AAA028K15_CDS_590 or AAA028K15_CDS_466 or AAA028K15_CDS_484 | -
rxn10806_c: cytochrome oxidase bd (menaquinol-8: 2 protons) | Menaquinol 8 → Menaquinone 8 | cytosol | - | AAA028K15_CDS_525 or AAA028K15_CDS_524 | -
rxn08971_c: NADH dehydrogenase (menaquinone-8 & 0 protons) | Menaquinone 8 → Menaquinol 8 | cytosol | 1.6.5.3 | AAA028K15_CDS_586 | -